One subsystem of ModelinRefCondition_2shchc_c (bgoli/cbmpy-dev), a genome-scale metabolic model of an organism or community that the file does not name: 19 reactions.
The model file names no subsystems; reactions are grouped by the subsystem or pathway that their identifiers have in BiGG, VMH, KEGG or MetaCyc, so a group may be only a fragment of its pathway.

- H+ + NADPH + Precorrin 6A → NADP+ + Precorrin 6B in the cytosol. precorrin-6A reductase (EC 1.3.1.54), no gene assigned.
- 2 S-Adenosyl-L-methionine + Precorrin 6B → 2 H+ + CO2 + 2 S-Adenosyl-L-homocysteine + Precorrin 8 in the cytosol. precorrin-6Y C5,15-methyltransferase (decarboxylating) (EC 2.1.1.132), no gene assigned.
- 2 ATP + H2O + 2 L-Glutamine + Reduced ferredoxin + Hydrogenobyrinate → 2 ADP + H+ + Diphosphate + 2 L-Glutamate + Oxidized ferredoxin + Hydrogenobyrinate a,c diamide in the cytosol. Hydrogenobyrinate  <=> Hydrogenobyrinate a,c diamide, no gene assigned.
- H+ + Chlorophyllide a + Phytyl diphosphate → Diphosphate + Chlorophyll a in the cytosol. chlorophyll a synthase (EC 2.5.1.62), no gene assigned.
- S-Adenosyl-L-methionine + dihydrosirohydrochlorin → H+ + S-Adenosyl-L-homocysteine + Precorrin 3 A in the cytosol. precorrin-2 C20-methyltransferase (EC 2.1.1.130), no gene assigned.
- H+ + 0.5 O2 + Precorrin 3 A → Precorrin 3B in the cytosol. Precorrin 3A + Oxygen <=> Precorrin 3B, no gene assigned.
- S-Adenosyl-L-methionine + Precorrin 3B → 3 H+ + S-Adenosyl-L-homocysteine + Precorrin 4 in the cytosol. precorrin-3B C17-methyltransferase (EC 2.1.1.131), no gene assigned.
- S-Adenosyl-L-methionine + Precorrin 4 → H+ + S-Adenosyl-L-homocysteine + Precorrin 5 in the cytosol. precorrin-4 C11-methyltransferase (EC 2.1.1.133), no gene assigned.
- ATP + H+ + Cob(I)yrinate a,c diamide → Adenosyl cobyrinate diamide + Inorganic triphosphate in the cytosol. cob(I)yrinic acid a,c-diamide adenosyltransferase (EC 2.5.1.17), no gene assigned.
- 4 H+ + Uroporphyrinogen I → 4 CO2 + Coproporphyrinogen I in the cytosol. uroporphyrinogen decarboxylase (uroporphyrinogen I) (EC 4.1.1.37), no gene assigned.
- ATP + H2O + Protoporphyrin + magnesium ⇌ ADP + 3 H+ + Phosphate + Magnesium protoporphyrin in the cytosol. Mg-protoporphyrin IX magnesium-lyase (EC 6.6.1.1), no gene assigned.
- S-Adenosyl-L-methionine + Magnesium protoporphyrin → S-Adenosyl-L-homocysteine + Magnesium protoporphyrin monomethyl ester in the cytosol. S-adenosyl-L-methionine_magnesium-protoporphyrin-IX O-methyltransferase (EC 2.1.1.11), no gene assigned.
- H2O + NADP+ + Magnesium protoporphyrin monomethyl ester → H+ + NADPH + 13(1)-Hydroxy-magnesium-protoporphyrin IX 13-monomethyl ester in the cytosol. magnesium-protoporphyrin-IX 13-monomethyl ester,NADPH_h2o oxidoreductase (hydroxylating), no gene assigned.
- H+ + O2 + NADPH + 13(1)-Hydroxy-magnesium-protoporphyrin IX 13-monomethyl ester → 2 H2O + NADP+ + 13(1)-Oxo-magnesium-protoporphyrin IX 13-monomethyl ester in the cytosol. magnesium-protoporphyrin-IX 13-monomethyl ester,NADPH_oxygen oxidoreductase (hydroxylating) (EC 1.14.13.81), no gene assigned.
- H+ + O2 + NADPH + 13(1)-Oxo-magnesium-protoporphyrin IX 13-monomethyl ester → 2 H2O + NADP+ + Divinylprotochlorophyllide in the cytosol. magnesium-protoporphyrin-IX 13-monomethyl ester NADPH_oxygen oxidoreductase (hydroxylating) (EC 1.14.13.81), no gene assigned.
- H+ + NADPH + Divinylprotochlorophyllide → NADP+ + Protochlorophyllide in the cytosol. divinyl protochlorophyllide a 8-vinyl-reductase (EC 1.3.1.75), no gene assigned.
- NADP+ + 13(1)-Oxo-magnesium-protoporphyrin IX 13-monomethyl ester → H+ + NADPH + Divinylprotochlorophyllide in the cytosol. magnesium-protoporphyrin-IX 13-monomethyl ester,NADPH, no gene assigned.
- NADP+ + 13(1)-Hydroxy-magnesium-protoporphyrin IX 13-monomethyl ester → H+ + NADPH + 13(1)-Oxo-magnesium-protoporphyrin IX 13-monomethyl ester in the cytosol. magnesium-protoporphyrin-IX 13-monomethyl ester,NADPH, no gene assigned.
- H+ + O2 + NADPH + Magnesium protoporphyrin monomethyl ester → H2O + NADP+ + 13(1)-Hydroxy-magnesium-protoporphyrin IX 13-monomethyl ester in the cytosol. magnesium-protoporphyrin-IX 13-monomethyl ester,NADPH_oxygen oxidoreductase (hydroxylating) (EC 1.14.13.81), no gene assigned.

Subsystem: Porphyrin and chlorophyll metabolism